AGORA2 Escherichia coli STEC 7v: CoA synthesis
Organism: Escherichia coli STEC 7v
12 reactions and 10 genes.

reaction | equation | compartment | EC | gene rule | PMID
3-methyl-2-oxobutanoate hydroxymethyltransferase | 3-methyl-2-oxobutanoate + Water + 5,10-Methylenetetrahydrofolate => 2-Dehydropantoate + 5,6,7,8-Tetrahydrofolate | cytosol | 2.1.2.11 | 754082.3.171.peg | -
2-dehydropantoate 2-reductase | 2-Dehydropantoate + proton + Nicotinamide adenine dinucleotide phosphate - reduced => Nicotinamide adenine dinucleotide phosphate + (R)-Pantoate | cytosol | 1.1.1.169 | 754082.3.521.peg | -
pantothenate synthase | beta-alanine + ATP + (R)-Pantoate => AMP + proton + (R)-Pantothenate + Diphosphate | cytosol | 6.3.2.1 | 754082.3.170.peg | -
Pantothenate Kinase | ATP + (R)-Pantothenate => D-4-Phosphopantothenate + ADP + proton | cytosol | 2.7.1.33 | 754082.3.4565_7.peg | -
Phosphopantothenate-Cysteine Ligase | D-4-Phosphopantothenate + ATP + L-cysteine => N-((R)-4-Phosphopantothenoyl)-L-cysteine + AMP + proton + Diphosphate | cytosol | 6.3.2.-, 6.3.2.5 | ECSTEC7V_RS21525 | -
Phosphopantothenoylcysteine Decarboxylase | N-((R)-4-Phosphopantothenoyl)-L-cysteine + proton => Carbon dioxide + Pantetheine 4-phosphate | cytosol | 4.1.1.36 | 754082.3.4197.peg | -
Phosphopantetheine Adenylyltransferase (Ec 2.7.7.3) | ATP + proton + Pantetheine 4-phosphate => Dephospho-CoA + Diphosphate | cytosol | - | 754082.3.4192_15.peg | -
Dephospho Coenzyme A Kinase | ATP + Dephospho-CoA => ADP + Coenzyme A + proton | cytosol | 2.7.1.24 | 754082.3.141_12.peg | -
ATP:Pantothenate 4-Phosphotransferase | ATP + pantetheine <=> ADP + proton + Pantetheine 4-phosphate | cytosol | 2.7.1.33 | 754082.3.4565_7.peg | -
(R)-4-Phosphopantothenate:L-Cysteine Ligase Ec:6.3.2.5 | D-4-Phosphopantothenate + CTP + L-cysteine => N-((R)-4-Phosphopantothenoyl)-L-cysteine + CMP + proton + Diphosphate | cytosol | 6.3.2.5 | 754082.3.4197.peg | -
acyl-carrier protein synthase | apoprotein + Coenzyme A => acyl carrier protein + proton + adenosine 3,5-bismonophosphate(4-) | cytosol | 2.7.8.7 | ECSTEC7V_RS15690 | -
[acyl-carrier-protein] phosphodiesterase | acyl carrier protein + Water => apoprotein + proton + Pantetheine 4-phosphate | cytosol | 3.1.4.14 | ECSTEC7V_RS02480 | -